Glycolysis / Gluconeogenesis in an organism or community that the file does not name
Subsystem of Muricomes_sp000509105_MODEL (pavan-kumar-s/community_modelling), a genome-scale metabolic model of an organism or community that the file does not name. It holds 18 reactions and 27 genes.
The model file names no subsystems; reactions are grouped by the subsystem or pathway that their identifiers have in BiGG, VMH, KEGG or MetaCyc, so a group may be only a fragment of its pathway.

- ATP + Oxaloacetate => ADP + CO2 + Phosphoenolpyruvate in the cytosol. ATP:oxaloacetate carboxy-lyase (transphosphorylating;phosphoenolpyruvate-forming) (EC 4.1.1.49), encoded by Muricomes_sp000509105.CDS.2418. Rhea 18618, 18620; KEGG R00341; MetaNetX MNXR103099.
- ADP + Phosphoenolpyruvate + H+ => ATP + Pyruvate in the cytosol. ATP:pyruvate 2-O-phosphotransferase (EC 2.7.1.40), encoded by Muricomes_sp000509105.CDS.3168 and Muricomes_sp000509105.CDS.2783. Rhea 18160; KEGG R00200; MetaNetX MNXR103371.
- NAD + L-Lactate <=> NADH + Pyruvate + H+ in the cytosol. (S)-Lactate:NAD+ oxidoreductase (EC 1.1.1.27), encoded by Muricomes_sp000509105.CDS.3353 or Muricomes_sp000509105.CDS.2075. Rhea 23447; KEGG R00703; MetaNetX MNXR101040.
- Pyruvate + TPP + H+ => CO2 + 2-Hydroxyethyl-ThPP in the cytosol. pyruvate:thiamin diphosphate acetaldehydetransferase (decarboxylating) (EC 1.2.4.1, 2.2.1.6, 4.1.1.1), encoded by Muricomes_sp000509105.CDS.1481 and Muricomes_sp000509105.CDS.2128 and Muricomes_sp000509105.CDS.3364 and Muricomes_sp000509105.CDS.1480 and Muricomes_sp000509105.CDS.4775. KEGG R00014; MetaNetX MNXR102428.
- 2-Phospho-D-glycerate <=> H2O + Phosphoenolpyruvate in the cytosol. 2-phospho-D-glycerate hydro-lyase (phosphoenolpyruvate-forming) (EC 4.2.1.11), encoded by Muricomes_sp000509105.CDS.1502 and Muricomes_sp000509105.CDS.16. Rhea 10167; KEGG R00658; MetaNetX MNXR97932.
- ADP + Phosphate + Acetyl-CoA => ATP + CoA + Acetate in the cytosol. Acetate:CoA ligase (ADP-forming) (EC 6.2.1.13), encoded by Muricomes_sp000509105.CDS.2454. Rhea 15084; KEGG R00229; MetaNetX MNXR106436.
- NAD + Phosphate + Glyceraldehyde3-phosphate <=> NADH + H+ + 1,3-Bisphospho-D-glycerate in the cytosol. D-Glyceraldehyde-3-phosphate:NAD+ oxidoreductase(phosphorylating) (EC 1.2.1.59, 1.2.1.12), encoded by Muricomes_sp000509105.CDS.3158. Rhea 10303; KEGG R01061; MetaNetX MNXR100040.
- ATP + 3-Phosphoglycerate <=> ADP + 1,3-Bisphospho-D-glycerate in the cytosol. ATP:3-phospho-D-glycerate 1-phosphotransferase (EC 2.7.2.3), encoded by Muricomes_sp000509105.CDS.3159. Rhea 14804; KEGG R01512; MetaNetX MNXR102538, MNXR141087.
- H2O + 1,3-Bisphospho-D-glycerate => Phosphate + H+ + 3-Phosphoglycerate in the cytosol. 3-Phospho-D-glyceroyl phosphate phosphohydrolase (EC 3.6.1.7), encoded by Muricomes_sp000509105.CDS.216. KEGG R01515; MetaNetX MNXR141892, MNXR95410.
- 2-Phospho-D-glycerate <=> 3-Phosphoglycerate in the cytosol. 2-Phospho-D-glycerate 2,3-phosphomutase (EC 5.4.2.11, 5.4.2.12, 5.4.2.1), encoded by Muricomes_sp000509105.CDS.3162. Rhea 15904; KEGG R01518; MetaNetX MNXR133115, MNXR102547.
- Glyceraldehyde3-phosphate <=> Glycerone-phosphate in the cytosol. D-glyceraldehyde-3-phosphate aldose-ketose-isomerase (EC 5.3.1.1), encoded by Muricomes_sp000509105.CDS.3160. Rhea 18588; KEGG R01015; MetaNetX MNXR104918.
- NAD + Ethanol <=> NADH + H+ + Acetaldehyde in the cytosol. Ethanol:NAD+ oxidoreductase (EC 1.1.1.1, 1.1.1.71), encoded by Muricomes_sp000509105.CDS.1192 and Muricomes_sp000509105.CDS.1618 and Muricomes_sp000509105.CDS.1608 and Muricomes_sp000509105.CDS.2536 and Muricomes_sp000509105.CDS.4038 and Muricomes_sp000509105.CDS.2984. Rhea 25293; KEGG R00754; MetaNetX MNXR95725.
- H2O + Salicin-6P => beta-D-Glucose 6-phosphate + Saligenin in the cytosol. Salicin 6-phosphate glucohydrolase (EC 3.2.1.86), encoded by Muricomes_sp000509105.CDS.3752. Rhea 33130, 33128; KEGG R05134; MetaNetX MNXR109345.
- beta-D-Glucose 6-phosphate <=> D-fructose-6-phosphate in the cytosol. beta-D-Glucose 6-phosphate ketol-isomerase (EC 5.3.1.9), encoded by Muricomes_sp000509105.CDS.970. Rhea 11819; KEGG R03321; MetaNetX MNXR138461, MNXR99910.
- D-glucose-6-phosphate <=> D-fructose-6-phosphate in the cytosol. D-glucose-6-phosphate aldose-ketose-isomerase (EC 5.3.1.9), encoded by Muricomes_sp000509105.CDS.970. KEGG R00771; MetaNetX MNXR138699.
- H2O + Arbutin-6P => Quinol + beta-D-Glucose 6-phosphate in the cytosol. Arbutin 6-phosphate glucohydrolase (EC 3.2.1.86), encoded by Muricomes_sp000509105.CDS.3752. Rhea 28513, 28511; KEGG R05133; MetaNetX MNXR109344.
- H2O + Salicin-6P => D-glucose-6-phosphate + Saligenin in the cytosol. 6-phospho-beta-glucosidase, encoded by Muricomes_sp000509105.CDS.3752. MetaNetX MNXR95104.
- D-Glucose <=> beta-D-Glucose in the cytosol. D-glucose 1-epimerase (EC 5.1.3.3), encoded by Muricomes_sp000509105.CDS.3138. KEGG R01602; MetaNetX MNXR107082, MNXR134274.